One subsystem of filtered-Reactions.tbl (DriesClose/Validation-PaRMMoSaHN), a genome-scale metabolic model of an organism or community that the file does not name: 5 reactions and 1 gene.

1. GTP 7,8-8,9-dihydrolase, EC 3.5.4.16
   H2O + GTP -> 2 H+ + Formate + 7,8-Dihydroneopterin 3'-triphosphate  (cytosol)
   Genes: KDHFCO_07010
   KEGG R00424; MetaNetX MNXR100453

2. formamidopyrimidine nucleoside triphosphate amidohydrolase, EC 3.5.4.16
   H2O + Formamidopyrimidine nucleoside triphosphate <-> H+ + Formate + 2,5-Diaminopyrimidine nucleoside triphosphate  (cytosol)
   Genes: KDHFCO_07010
   MetaNetX MNXR105382

3. 2,5-Diaminopyrimidine nucleoside triphosphate mutase, EC 3.5.4.16
   2,5-Diaminopyrimidine nucleoside triphosphate <-> 2,5-Diamino-6-(5'-triphosphoryl-3',4'-trihydroxy-2'-oxopentyl)- amino-4-oxopyrimidine  (cytosol)
   Genes: KDHFCO_07010
   KEGG R05048; MetaNetX MNXR105383

4. 2-Amino-4-hydroxy-6-(erythro-1,2,3-trihydroxypropyl) dihydropteridine triphosphate hydrolase, EC 3.5.4.16
   2,5-Diamino-6-(5'-triphosphoryl-3',4'-trihydroxy-2'-oxopentyl)- amino-4-oxopyrimidine -> H2O + 7,8-Dihydroneopterin 3'-triphosphate  (cytosol)
   Genes: KDHFCO_07010
   KEGG R04639; MetaNetX MNXR105370

5. GTP 8,9-hydrolase, EC 3.5.4.16
   H2O + GTP -> H+ + Formamidopyrimidine nucleoside triphosphate  (cytosol)
   Genes: KDHFCO_07010
   MetaNetX MNXR105308

Subsystem: erythro-tetrahydrobiopterin biosynthesis I